KBase model GCF_000019225.1: Transport, extracellular
Organism: Cellvibrio japonicus Ueda107
4 reactions and 3 genes.
The model file names no subsystems; reactions are grouped by the subsystem or pathway that their identifiers have in BiGG, VMH, KEGG or MetaCyc, so a group may be only a fragment of its pathway.

1. Na+/Proline-L symporter
   L-Proline [extracellular space] + Na+ [extracellular space] ⇌ L-Proline [cytosol] + Na+ [cytosol]
   Genes: CJA_RS15580

2. L-lactate reversible transport via proton symport
   H+ [extracellular space] + L-Lactate [extracellular space] ⇌ H+ [cytosol] + L-Lactate [cytosol]
   Genes: CJA_RS07820

3. phosphate transport in/out via three Na+ symporter, EC 2.A.58.-.-
   Phosphate [extracellular space] + 3 Na+ [extracellular space] ⇌ Phosphate [cytosol] + 3 Na+ [cytosol]
   Genes: CJA_RS15125

4. calcium transport in/out via proton antiporter, EC 2.A.19.-.-
   Ca2+ [extracellular space] + H+ [cytosol] → Ca2+ [cytosol] + H+ [extracellular space]